Various types of N-glycan biosynthesis in Stigmatella aurantiaca (strain DW4/3-1)
Subsystem of Path2Models BMID000000141424, a genome-scale metabolic model of Stigmatella aurantiaca (strain DW4/3-1). It holds 1 reaction and 1 gene.
The model assigns no subsystems; reactions are grouped by the KEGG pathway of their KEGG reaction, so a group may be only a fragment of its pathway. Arrows are two-way because the pipeline did not curate directions.

1. R05976_c (MNXR36248_i), EC 2.4.99.18
   Dolichyl diphosphate + MNXM9288 <=> Protein asparagine + MNXM9308  (intracellular)
   Genes: STAUR_5887
   KEGG R05976